Path2Models BMID000000142557: Pyruvate metabolism
Organism: Chlamydia psittaci WC
18 reactions and 20 genes.
The model assigns no subsystems; reactions are grouped by the KEGG pathway of their KEGG reaction, so a group may be only a fragment of its pathway. Arrows are two-way because the pipeline did not curate directions.

1. Acetyl-CoA:carbon-dioxide ligase (ADP-forming) (MNXR358_i), EC 6.4.1.2
   H(+) + malonyl-CoA(5-) + ADP + phosphate <=> acetyl-CoA(4-) + ATP + bicarbonate  (intracellular)
   Genes: B603_0381 or B603_0420 or B603_0608 or B603_0609
   KEGG R00742

2. acetyl-CoA:enzyme N6-(dihydrolipoyl)lysine S-acetyltransferase (MNXR15075_i), EC 2.3.1.12
   dihydrolipoylprotein + acetyl-CoA(4-) <=> CoA + [Dihydrolipoyllysine-residue acetyltransferase] S-acetyldihydrolipoyllysine  (intracellular)
   Genes: B603_0527 or B603_0528 or B603_0529 or B603_1007
   KEGG R02569

3. R03270 (MNXR59470_i), EC 1.2.4.1
   H(+) + [Dihydrolipoyllysine-residue acetyltransferase] S-acetyldihydrolipoyllysine + Thiamine diphosphate <=> 2-Hydroxyethyl-ThPP + Enzyme N6-(lipoyl)lysine  (intracellular)
   Genes: B603_0528 or B603_0529 or B603_0527 or B603_1007
   KEGG R03270

4. pyruvate:thiamin diphosphate acetaldehydetransferase (decarboxylating) (MNXR59103_i), EC 1.2.4.1, 2.2.1.6, 4.1.1.1
   H(+) + H(+) + pyruvate + Thiamine diphosphate <=> CO(2) + 2-Hydroxyethyl-ThPP  (intracellular)
   Genes: B603_0528 or B603_0529 or B603_0527 or B603_1007
   KEGG R00014

5. GTP:oxaloacetate carboxy-lyase (adding GTP;phosphoenolpyruvate-forming) (MNXR55831_i), EC 4.1.1.32
   H(+) + oxaloacetate + GTP <=> CO(2) + GDP(2-) + phosphoenolpyruvate  (intracellular)
   Genes: B603_0988
   KEGG R00431

6. ITP:oxaloacetate carboxy-lyase (adding ITP; phosphoenolpyruvate-forming) (MNXR57656_i), EC 4.1.1.32, 4.1.1.49
   H(+) + CO(2) + phosphoenolpyruvate + IDP <=> ITP(3-) + oxaloacetate  (intracellular)
   Genes: B603_0988
   KEGG R00726

7. (S)-malate:NAD+ oxidoreductase (MNXR3464_i), EC 1.1.1.299, 1.1.1.37, 1.1.1.38
   H(+) + NADH(2-) + oxaloacetate <=> NAD(+) + (S)-malate  (intracellular)
   Genes: B603_0789
   KEGG R00342

8. (S)-malate hydro-lyase (fumarate-forming) (MNXR2338_i), EC 4.2.1.2
   H2O + fumarate(2-) <=> (S)-malate  (intracellular)
   Genes: B603_0804
   KEGG R01082

9. (S)-malate:NADP+ oxidoreductase (MNXR3468_i), EC 1.1.1.299, 1.1.1.82
   H(+) + oxaloacetate + NADPH <=> NADP(+) + (S)-malate  (intracellular)
   Genes: B603_0789
   KEGG R00343

10. enzyme N6-(dihydrolipoyl)lysine:NAD+ oxidoreductase (MNXR60456_i), EC 1.8.1.4
   H(+) + NADH(2-) + Enzyme N6-(lipoyl)lysine <=> dihydrolipoylprotein + NAD(+)  (intracellular)
   Genes: B603_1007 or B603_0247 or B603_0464 or B603_0465 or B603_0363 or B603_0527 or B603_0528 or B603_0529
   KEGG R07618

11. ATP:oxaloacetate carboxy-lyase (transphosphorylating;phosphoenolpyruvate-forming) (MNXR4383_i), EC 4.1.1.49
   CO(2) + ADP + phosphoenolpyruvate <=> ATP + oxaloacetate  (intracellular)
   Genes: B603_0988
   KEGG R00341

12. phosphate:oxaloacetate carboxy-lyase (adding phosphate;phosphoenolpyruvate-forming) (MNXR4381_i), EC 4.1.1.31
   H(+) + oxaloacetate + phosphate <=> CO(2) + H2O + phosphoenolpyruvate  (intracellular)
   Genes: B603_0988
   KEGG R00345

13. pyruvate:ferredoxin 2-oxidoreductase (CoA-acetylating) (MNXR56605_i), EC 1.2.7.-, 1.2.7.1
   H(+) + CO(2) + reduced ferredoxin + acetyl-CoA(4-) <=> CoA + oxidized ferredoxin + pyruvate  (intracellular)
   Genes: B603_0527 or B603_0528 or B603_0529 or B603_1007
   KEGG R01196

14. ATP:pyruvate 2-O-phosphotransferase (MNXR4545_i), EC 2.7.1.40
   pyruvate + ATP <=> H(+) + ADP + phosphoenolpyruvate  (intracellular)
   Genes: B603_0730 or B603_0138
   KEGG R00200

15. NTP:pyruvate O2-phosphotransferase (MNXR15015_i), EC 2.7.1.40
   pyruvate + ribonucleoside triphosphate <=> ribonucleoside diphosphate + phosphoenolpyruvate  (intracellular)
   Genes: B603_0730
   KEGG R02320

16. ATP:pyruvate,water phosphotransferase (MNXR4414_i), EC 2.7.9.2
   H2O + pyruvate + ATP <=> 2 H(+) + AMP + phosphoenolpyruvate + phosphate  (intracellular)
   Genes: B603_0730
   KEGG R00199

17. Acetyl-CoA:formate C-acetyltransferase (MNXR4175_i), EC 1.97.1.4, 2.3.1.54
   CoA + pyruvate <=> acetyl-CoA(4-) + formate  (intracellular)
   Genes: B603_0527 or B603_0528 or B603_0529 or B603_1007
   KEGG R00212

18. Succinate:ubiquinone oxidoreductase (MNXR35686_i), EC 1.3.5.1
   succinate(2-) + Ubiquinone <=> Ubiquinol + fumarate(2-)  (intracellular)
   Genes: B603_1044 or B603_1045 or B603_1046
   KEGG R02164